Metabolic pathways - Thermoleptolyngbya sichuanensis (part 4 of 7)
KEGG pathway theu01100
Organism: Thermoleptolyngbya sichuanensis (Prokaryotes > Bacteria > Cyanobacteriota > Thermoleptolyngbya)
Derived from the reference map by orthology, which does not show that the pathway is active here.

[Cobalamin biosynthesis, cobyrinate a,c-diamide => cobalamin (module M00122, partly present)]
Step 3: Adenosyl cobyrinate hexaamide <=> Adenosyl cobinamide. ATP + Adenosyl cobyrinate hexaamide + (R)-1-Aminopropan-2-ol <=> ADP + Orthophosphate + Adenosyl cobinamide (R07302, EC 6.3.1.10). Catalysed by adenosylcobinamide-phosphate synthase: HPC62_02530.
Step 4: Adenosyl cobinamide <=> Adenosyl cobinamide phosphate. Adenosyl cobinamide + ATP <=> Adenosyl cobinamide phosphate + ADP (R05221, EC 2.7.1.156). Catalysed by adenosylcobinamide kinase / adenosylcobinamide-phosphate guanylyltransferase: cobU (HPC62_02745). Alternatively: Adenosyl cobinamide + GTP <=> Adenosyl cobinamide phosphate + GDP (R06558, EC 2.7.1.156). Catalysed by adenosylcobinamide kinase / adenosylcobinamide-phosphate guanylyltransferase: cobU.
- Alternative to steps 3-4: Adenosyl cobyrinate hexaamide <=> Adenosyl cobinamide phosphate. Adenosyl cobyrinate hexaamide + D-1-Aminopropan-2-ol O-phosphate + ATP <=> Adenosyl cobinamide phosphate + ADP + Orthophosphate (R06529, EC 6.3.1.10). Catalysed by adenosylcobinamide-phosphate synthase: HPC62_02530.
Step 5: Adenosyl cobinamide phosphate <=> Adenosine-GDP-cobinamide. Adenosyl cobinamide phosphate + GTP <=> Adenosine-GDP-cobinamide + Diphosphate (R05222, EC 2.7.7.62). Catalysed by adenosylcobinamide kinase / adenosylcobinamide-phosphate guanylyltransferase: cobU.
Step 6: New starting compound: Dimethylbenzimidazole <=> N1-(5-Phospho-alpha-D-ribosyl)-5,6-dimethylbenzimidazole. Reaction R04148. No gene is listed for this step.
Step 7: N1-(5-Phospho-alpha-D-ribosyl)-5,6-dimethylbenzimidazole <=> alpha-Ribazole. Reaction R04594. No gene is listed for this step.
Step 8: Adenosine-GDP-cobinamide + alpha-Ribazole <=> Cobamide coenzyme. Cobamide coenzyme + GMP <=> Adenosine-GDP-cobinamide + alpha-Ribazole (R05223, EC 2.7.8.26). Catalysed by adenosylcobinamide-GDP ribazoletransferase: HPC62_12775.

[Methionine biosynthesis, aspartate => homoserine => methionine (module M00017, partly present)]
Step 1: L-Aspartate <=> 4-Phospho-L-aspartate. Reaction R00480 (HPC62_05690), as in step 1 of module M00527.
Step 2: 4-Phospho-L-aspartate <=> L-Aspartate 4-semialdehyde. Reaction R02291 (HPC62_08270), as in step 2 of module M00527.
Step 3: L-Aspartate 4-semialdehyde <=> L-Homoserine. Reaction R01773 (HPC62_13570), as in step 3 of module M00018. Alternatively: Reaction R01775 (HPC62_13570), as in step 3 of module M00018.
Step 4: L-Homoserine <=> O-Succinyl-L-homoserine. Succinyl-CoA + L-Homoserine <=> CoA + O-Succinyl-L-homoserine (R01777, EC 2.3.1.46). Catalysed by homoserine O-acetyltransferase/O-succinyltransferase: HPC62_06090.
Step 5: O-Succinyl-L-homoserine <=> L-Cystathionine. Reaction R03260. No gene is listed for this step.
Step 6: From the product of step 3: L-Homoserine <=> O-Phospho-L-homoserine. Reaction R01771 (HPC62_02965), as in step 4 of module M00018.
Step 7: O-Phospho-L-homoserine <=> L-Cystathionine. Reaction R13363. No gene is listed for this step.
Step 8: L-Cystathionine <=> L-Homocysteine. Reaction R01286. No gene is listed for this step.
Step 9: L-Homocysteine <=> L-Methionine. 5-Methyltetrahydrofolate + L-Homocysteine <=> Tetrahydrofolate + L-Methionine (R00946, EC 2.1.1.13). Catalysed by 5-methyltetrahydrofolate--homocysteine methyltransferase: metH (HPC62_14730).

[Shikimate pathway, phosphoenolpyruvate + erythrose-4P => chorismate (module M00022, partly present)]
Step 1: Phosphoenolpyruvate + D-Erythrose 4-phosphate <=> 2-Dehydro-3-deoxy-D-arabino-heptonate 7-phosphate. Phosphoenolpyruvate + D-Erythrose 4-phosphate + H2O <=> 2-Dehydro-3-deoxy-D-arabino-heptonate 7-phosphate + Orthophosphate (R01826, EC 2.5.1.54). Catalysed by 3-deoxy-7-phosphoheptulonate synthase: aroF (HPC62_04120), aroF (HPC62_11975).
Step 2: 2-Dehydro-3-deoxy-D-arabino-heptonate 7-phosphate <=> 3-Dehydroquinate. 2-Dehydro-3-deoxy-D-arabino-heptonate 7-phosphate <=> 3-Dehydroquinate + Orthophosphate (R03083, EC 4.2.3.4). Catalysed by 3-dehydroquinate synthase: HPC62_14135.
Step 3: 3-Dehydroquinate <=> 3-Dehydroshikimate. 3-Dehydroquinate <=> 3-Dehydroshikimate + H2O (R03084, EC 4.2.1.10). Catalysed by 3-dehydroquinate dehydratase II: aroQ (HPC62_00710).
Step 4: 3-Dehydroshikimate <=> Shikimate. Reaction R02413. No gene is listed for this step.
Step 5: Shikimate <=> Shikimate 3-phosphate. ATP + Shikimate <=> ADP + Shikimate 3-phosphate (R02412, EC 2.7.1.71). Catalysed by shikimate kinase: HPC62_09560.
Step 6: Shikimate 3-phosphate <=> 5-O-(1-Carboxyvinyl)-3-phosphoshikimate. Phosphoenolpyruvate + Shikimate 3-phosphate <=> Orthophosphate + 5-O-(1-Carboxyvinyl)-3-phosphoshikimate (R03460, EC 2.5.1.19). Catalysed by 3-phosphoshikimate 1-carboxyvinyltransferase: aroA (HPC62_17135).
Step 7: 5-O-(1-Carboxyvinyl)-3-phosphoshikimate <=> Chorismate. 5-O-(1-Carboxyvinyl)-3-phosphoshikimate <=> Chorismate + Orthophosphate (R01714, EC 4.2.3.5). Catalysed by chorismate synthase: aroC (HPC62_18250).

[De novo pyrimidine biosynthesis, glutamine (+ PRPP) => UMP (module M00051, partly present)]
Step 1: L-Glutamine <=> Carbamoyl phosphate. Reaction R00575 (carB, carA), as in step 2 of module M00978.
Step 2: Carbamoyl phosphate <=> N-Carbamoyl-L-aspartate. Carbamoyl phosphate + L-Aspartate <=> Orthophosphate + N-Carbamoyl-L-aspartate (R01397, EC 2.1.3.2). Catalysed by aspartate carbamoyltransferase catalytic subunit: HPC62_18220.
Step 3: N-Carbamoyl-L-aspartate <=> (S)-Dihydroorotate. (S)-Dihydroorotate + H2O <=> N-Carbamoyl-L-aspartate (R01993, EC 3.5.2.3). Catalysed by dihydroorotase: HPC62_04945, HPC62_13590.
Step 4: (S)-Dihydroorotate <=> Orotate. (S)-Dihydroorotate + Quinone <=> Orotate + Hydroquinone (R01868, EC 1.3.5.2). Catalysed by dihydroorotate dehydrogenase: HPC62_04580.
Step 5: Orotate + 5-Phospho-alpha-D-ribose 1-diphosphate <=> Orotidine 5'-phosphate. Orotidine 5'-phosphate + Diphosphate <=> Orotate + 5-Phospho-alpha-D-ribose 1-diphosphate (R01870, EC 2.4.2.10). Catalysed by orotate phosphoribosyltransferase: HPC62_18425.
Step 6: Orotidine 5'-phosphate <=> UMP. Orotidine 5'-phosphate <=> UMP + CO2 (R00965, EC 4.1.1.23). Catalysed by orotidine-5'-phosphate decarboxylase: pyrF (HPC62_09450).

[Thiamine biosynthesis, prokaryotes, AIR (+ DXP/tyrosine) => TMP/TPP (module M00127, partly present)]
Step 1: Sulfur-carrier protein <=> Adenylyl-[sulfur-carrier protein]. Reaction R07459. No gene is listed for this step.
Step 2: Adenylyl-[sulfur-carrier protein] <=> Thiocarboxy-[sulfur-carrier protein]. Reaction R07461. No gene is listed for this step.
Step 3: New starting compound: L-Tyrosine <=> Iminoglycine. Reaction R10246. No gene is listed for this step.
Step 4: 1-Deoxy-D-xylulose 5-phosphate + Iminoglycine + Thiocarboxy-[sulfur-carrier protein] <=> 2-[(2R,5Z)-2-Carboxy-4-methylthiazol-5(2H)-ylidene]ethyl phosphate. 1-Deoxy-D-xylulose 5-phosphate + Iminoglycine + Thiocarboxy-[sulfur-carrier protein] <=> 2-[(2R,5Z)-2-Carboxy-4-methylthiazol-5(2H)-ylidene]ethyl phosphate + Sulfur-carrier protein + 2 H2O (R10247, EC 2.8.1.10). Catalysed by thiazole synthase: thiO (HPC62_13470).
Step 5: 2-[(2R,5Z)-2-Carboxy-4-methylthiazol-5(2H)-ylidene]ethyl phosphate <=> 2-(2-Carboxy-4-methylthiazol-5-yl)ethyl phosphate. Reaction R09977. No gene is listed for this step.
Step 6: New starting compound: Aminoimidazole ribotide <=> 4-Amino-2-methyl-5-(phosphooxymethyl)pyrimidine. Aminoimidazole ribotide + S-Adenosyl-L-methionine <=> 4-Amino-2-methyl-5-(phosphooxymethyl)pyrimidine + 5'-Deoxyadenosine + L-Methionine + Formate + CO (R03472, EC 4.1.99.17). Catalysed by phosphomethylpyrimidine synthase: thiC (HPC62_09810).
Step 7: 4-Amino-2-methyl-5-(phosphooxymethyl)pyrimidine <=> 4-Amino-5-hydroxymethyl-2-methylpyrimidine diphosphate. ATP + 4-Amino-2-methyl-5-(phosphooxymethyl)pyrimidine <=> ADP + 4-Amino-5-hydroxymethyl-2-methylpyrimidine diphosphate (R04509, EC 2.7.4.7). Catalysed by hydroxymethylpyrimidine/phosphomethylpyrimidine kinase: thiD (HPC62_21700).
Step 8: 4-Amino-5-hydroxymethyl-2-methylpyrimidine diphosphate + 2-(2-Carboxy-4-methylthiazol-5-yl)ethyl phosphate <=> Thiamin monophosphate. 4-Amino-5-hydroxymethyl-2-methylpyrimidine diphosphate + 2-(2-Carboxy-4-methylthiazol-5-yl)ethyl phosphate <=> Thiamin monophosphate + Diphosphate + CO2 (R10712, EC 2.5.1.3). Catalysed by thiamine-phosphate pyrophosphorylase: HPC62_19275.
Step 9: Thiamin monophosphate <=> Thiamin diphosphate. ATP + Thiamin monophosphate <=> ADP + Thiamin diphosphate (R00617, EC 2.7.4.16). Catalysed by thiamine-monophosphate kinase: HPC62_20985.

[Purine degradation, xanthine => urea (module M00546, partly present)]
Step 1: Xanthine <=> Urate. Reaction R02103 (xdhA, xdhB), as in step 7 of module M00958.
Step 2: Urate <=> 5-Hydroxyisourate. Urate + NADH + H+ + Oxygen <=> 5-Hydroxyisourate + NAD+ + H2O (R09514, EC 1.14.13.113). Catalysed by FAD-dependent urate hydroxylase: hpxO (HPC62_18695).
Step 3: 5-Hydroxyisourate <=> 5-Hydroxy-2-oxo-4-ureido-2,5-dihydro-1H-imidazole-5-carboxylate. 5-Hydroxyisourate + H2O <=> 5-Hydroxy-2-oxo-4-ureido-2,5-dihydro-1H-imidazole-5-carboxylate (R06601, EC 3.5.2.17). Catalysed by 5-hydroxyisourate hydrolase: uraH (HPC62_18700).
Step 4: 5-Hydroxy-2-oxo-4-ureido-2,5-dihydro-1H-imidazole-5-carboxylate <=> (S)-Allantoin. 5-Hydroxy-2-oxo-4-ureido-2,5-dihydro-1H-imidazole-5-carboxylate <=> (S)-Allantoin + CO2 (R06604, EC 4.1.1.97). Catalysed by 2-oxo-4-hydroxy-4-carboxy-5-ureidoimidazoline decarboxylase: uraD (HPC62_17495).
Step 5: (S)-Allantoin <=> Allantoate. (S)-Allantoin + H2O <=> Allantoate (R02425, EC 3.5.2.5). Catalysed by allantoinase: puuE (HPC62_20020).
Step 6: Allantoate <=> Urea. Reaction R02422. No gene is listed for this step.

[Pyrimidine degradation, uracil => beta-alanine, thymine => 3-aminoisobutanoate (module M00046, partly present)]
Step 1: Uracil <=> 5,6-Dihydrouracil. Reaction R00978 or R00977. No gene is listed for this step.
Step 2: 5,6-Dihydrouracil <=> 3-Ureidopropionate. 5,6-Dihydrouracil + H2O <=> 3-Ureidopropionate (R02269, EC 3.5.2.2). Catalysed by dihydropyrimidinase: hydA (HPC62_15195).
Step 3: 3-Ureidopropionate <=> beta-Alanine. 3-Ureidopropionate + H2O <=> beta-Alanine + CO2 + Ammonia (R00905, EC 3.5.1.6). Catalysed by beta-ureidopropionase / N-carbamoyl-L-amino-acid hydrolase: HPC62_22620.
Step 4: New starting compound: Thymine <=> (R)-5,6-Dihydrothymine. Reaction R01415 or R11026. No gene is listed for this step.
Step 5: (R)-5,6-Dihydrothymine <=> (R)-3-Ureidoisobutyrate. (R)-5,6-Dihydrothymine + H2O <=> (R)-3-Ureidoisobutyrate (R03055, EC 3.5.2.2). Catalysed by dihydropyrimidinase: hydA.
Step 6: (R)-3-Ureidoisobutyrate <=> (R)-3-Amino-2-methylpropanoate. (R)-3-Ureidoisobutyrate + H2O <=> (R)-3-Amino-2-methylpropanoate + CO2 + Ammonia (R04666, EC 3.5.1.6). Catalysed by beta-ureidopropionase / N-carbamoyl-L-amino-acid hydrolase: HPC62_22620.

[Deoxyribonucleotide biosynthesis, ADP/GDP/CDP/UDP => dATP/dGTP/dCTP/dUTP (module M00053, partly present)]
Step 1: ADP <=> dADP. Reaction R02017. No gene is listed for this step.
Step 2: dADP <=> dATP. ATP + dADP <=> ADP + dATP (R01137, EC 2.7.4.6). Catalysed by nucleoside-diphosphate kinase: ndk.
Step 3: New starting compound: GDP <=> dGDP. Reaction R02019. No gene is listed for this step.
Step 4: dGDP <=> dGTP. ATP + dGDP <=> ADP + dGTP (R01857, EC 2.7.4.6). Catalysed by nucleoside-diphosphate kinase: ndk.
Step 5: New starting compound: CDP <=> dCDP. Reaction R02024. No gene is listed for this step.
Step 6: dCDP <=> dCTP. ATP + dCDP <=> ADP + dCTP (R02326, EC 2.7.4.6). Catalysed by nucleoside-diphosphate kinase: ndk.
Step 7: New starting compound: UDP <=> dUDP. Reaction R02018. No gene is listed for this step.
Step 8: dUDP <=> dUTP. ATP + dUDP <=> ADP + dUTP (R02331, EC 2.7.4.6). Catalysed by nucleoside-diphosphate kinase: ndk.

[Pantothenate biosynthesis, valine/L-aspartate => pantothenate (module M00119, partly present)]
Step 1: L-Valine <=> 3-Methyl-2-oxobutanoic acid. Reaction R01214 (HPC62_22880), as in step 5 of module M00019.
Step 2: 3-Methyl-2-oxobutanoic acid <=> 2-Dehydropantoate. 5,10-Methylenetetrahydrofolate + 3-Methyl-2-oxobutanoic acid + H2O <=> Tetrahydrofolate + 2-Dehydropantoate (R01226, EC 2.1.2.11). Catalysed by 3-methyl-2-oxobutanoate hydroxymethyltransferase: panB (HPC62_04105).
Step 3: 2-Dehydropantoate <=> (R)-Pantoate. (R)-Pantoate + NADP+ <=> 2-Dehydropantoate + NADPH + H+ (R02472, EC 1.1.1.169). Catalysed by 2-dehydropantoate 2-reductase: HPC62_19750.
Step 4: New starting compound: L-Aspartate <=> beta-Alanine. Reaction R00489. No gene is listed for this step.
Step 5: (R)-Pantoate + beta-Alanine <=> Pantothenate. ATP + (R)-Pantoate + beta-Alanine <=> AMP + Diphosphate + Pantothenate (R02473, EC 6.3.2.1). Catalysed by pantoate ligase / CMP/dCMP kinase: HPC62_15915.

[Pyrimidine deoxyribonucleotide biosynthesis, UDP => dTTP (module M00938, partly present)]
Step 1: UDP <=> dUDP. Reaction R02018. No gene is listed for this step.
Step 2: dUDP <=> dUTP. Reaction R02331 (ndk), as in step 8 of module M00053.
Step 3: dUTP <=> dUMP. Reaction R02100. No gene is listed for this step.
Step 4: dUMP <=> dTMP. 5,10-Methylenetetrahydrofolate + dUMP + NADPH + H+ <=> Tetrahydrofolate + dTMP + NADP+ (R06613, EC 2.1.1.148). Catalysed by thymidylate synthase (FAD): thyX (HPC62_09700).
Step 5: dTMP <=> dTDP. ATP + dTMP <=> ADP + dTDP (R02094, EC 2.7.4.9). Catalysed by dTMP kinase: HPC62_10160.
Step 6: dTDP <=> dTTP. ATP + dTDP <=> ADP + dTTP (R02093, EC 2.7.4.6). Catalysed by nucleoside-diphosphate kinase: ndk.

[Phenylalanine biosynthesis, chorismate => phenylpyruvate => phenylalanine (module M00024, partly present)]
Step 1: Chorismate <=> Prephenate (R01715, EC 5.4.99.5). Catalysed by chorismate mutase: aroH (HPC62_21300).
Step 2: Prephenate <=> Phenylpyruvate. Prephenate <=> Phenylpyruvate + H2O + CO2 (R01373, EC 4.2.1.51). Catalysed by prephenate dehydratase: pheA (HPC62_04670).
Step 3: Phenylpyruvate <=> L-Phenylalanine. L-Phenylalanine + 2-Oxoglutarate <=> Phenylpyruvate + L-Glutamate (R00694, EC 2.6.1.1, 2.6.1.9). Catalysed by aspartate aminotransferase: HPC62_22455; histidinol-phosphate aminotransferase: HPC62_13820.

[Methionine degradation (module M00035, partly present)]
Step 1: L-Methionine <=> S-Adenosyl-L-methionine. Orthophosphate + Diphosphate + S-Adenosyl-L-methionine <=> ATP + L-Methionine + H2O (R00177, EC 2.5.1.6). Catalysed by S-adenosylmethionine synthetase: HPC62_16645.
Step 2: S-Adenosyl-L-methionine <=> S-Adenosyl-L-homocysteine. S-Adenosyl-L-methionine + DNA cytosine <=> S-Adenosyl-L-homocysteine + 5-Methylcytosine in DNA (R04858, EC 2.1.1.37). Catalysed by DNA (cytosine-5)-methyltransferase 1: HPC62_09205.
Step 3: S-Adenosyl-L-homocysteine <=> L-Homocysteine. S-Adenosyl-L-homocysteine + H2O <=> Adenosine + L-Homocysteine (R00192, EC 3.13.2.1). Catalysed by adenosylhomocysteinase: HPC62_10905.
Step 4: L-Serine + L-Homocysteine <=> L-Cystathionine. Reaction R01290. No gene is listed for this step.

[ADP-LDmanHep biosynthesis, sedoheptulose-7P => ADP-LDmanHep (module M00064, partly present)]
Step 1: Sedoheptulose 7-phosphate <=> D-glycero-beta-D-manno-Heptose 7-phosphate. Reaction R05645. No gene is listed for this step.
Step 2: D-glycero-beta-D-manno-Heptose 7-phosphate <=> D-glycero-beta-D-manno-Heptose 1,7-bisphosphate. ATP + D-glycero-beta-D-manno-Heptose 7-phosphate <=> ADP + D-glycero-beta-D-manno-Heptose 1,7-bisphosphate (R05646, EC 2.7.1.167). Catalysed by D-glycero-beta-D-manno-heptose-7-phosphate kinase: HPC62_10350.
Step 3: D-glycero-beta-D-manno-Heptose 1,7-bisphosphate <=> D-glycero-beta-D-manno-Heptose 1-phosphate. D-glycero-beta-D-manno-Heptose 1,7-bisphosphate + H2O <=> D-glycero-beta-D-manno-Heptose 1-phosphate + Orthophosphate (R05647, EC 3.1.3.82). Catalysed by D-glycero-D-manno-heptose 1,7-bisphosphate phosphatase: HPC62_21745.
Step 4: D-glycero-beta-D-manno-Heptose 1-phosphate <=> ADP-D-glycero-beta-D-manno-heptose. ATP + D-glycero-beta-D-manno-Heptose 1-phosphate <=> Diphosphate + ADP-D-glycero-beta-D-manno-heptose (R05644, EC 2.7.7.70). Catalysed by D-glycero-beta-D-manno-heptose 1-phosphate adenylyltransferase: rfaE2 (HPC62_00600).
Step 5: ADP-D-glycero-beta-D-manno-heptose <=> ADP-L-glycero-beta-D-manno-heptose. Reaction R05176. No gene is listed for this step.

[C1-unit interconversion, prokaryotes (module M00140, partly present)]
Step 1: Tetrahydrofolate <=> 5,10-Methylenetetrahydrofolate. 5,10-Methylenetetrahydrofolate + Glycine + H2O <=> Tetrahydrofolate + L-Serine (R00945, EC 2.1.2.1). Catalysed by glycine hydroxymethyltransferase: HPC62_00945.
Step 2: 5,10-Methylenetetrahydrofolate <=> 5,10-Methenyltetrahydrofolate. 5,10-Methylenetetrahydrofolate + NADP+ <=> 5,10-Methenyltetrahydrofolate + NADPH (R01220, EC 1.5.1.5). Catalysed by methylenetetrahydrofolate dehydrogenase (NADP+) / methenyltetrahydrofolate cyclohydrolase: folD (HPC62_01175).
Step 3: 5,10-Methenyltetrahydrofolate <=> 10-Formyltetrahydrofolate. 5,10-Methenyltetrahydrofolate + H2O <=> 10-Formyltetrahydrofolate + H+ (R01655, EC 3.5.4.9). Catalysed by methylenetetrahydrofolate dehydrogenase (NADP+) / methenyltetrahydrofolate cyclohydrolase: folD.
Step 4: 10-Formyltetrahydrofolate <=> Tetrahydrofolate. Reaction R00943. No gene is listed for this step.

[Isoleucine biosynthesis, pyruvate => 2-oxobutanoate (module M00535, partly present)]
Step 1: Pyruvate <=> (R)-2-Methylmalate. Reaction R07399. No gene is listed for this step.
Step 2: (R)-2-Methylmalate <=> 2-Methylmaleate. (R)-2-Methylmalate <=> 2-Methylmaleate + H2O (R03896, EC 4.2.1.35). Catalysed by 3-isopropylmalate/(R)-2-methylmalate dehydratase large subunit: leuC; 3-isopropylmalate/(R)-2-methylmalate dehydratase small subunit: leuD.
Step 3: 2-Methylmaleate <=> D-erythro-3-Methylmalate. 2-Methylmaleate + H2O <=> D-erythro-3-Methylmalate (R03898, EC 4.2.1.35). Catalysed by 3-isopropylmalate/(R)-2-methylmalate dehydratase large subunit: leuC; 3-isopropylmalate/(R)-2-methylmalate dehydratase small subunit: leuD.
Step 4: D-erythro-3-Methylmalate <=> 2-Oxobutanoate. 2-Oxobutanoate + CO2 + NADH + H+ <=> D-erythro-3-Methylmalate + NAD+ (R00994, EC 1.1.1.85). Catalysed by 3-isopropylmalate dehydrogenase: leuB.

[Thiamine salvage pathway, HMP/HET => TMP (module M00899, partly present)]
Step 1: 5-(2-Hydroxyethyl)-4-methylthiazole <=> 4-Methyl-5-(2-phosphooxyethyl)thiazole. Reaction R04448. No gene is listed for this step.
Step 2: New starting compound: 4-Amino-5-hydroxymethyl-2-methylpyrimidine <=> 4-Amino-2-methyl-5-(phosphooxymethyl)pyrimidine. ATP + 4-Amino-5-hydroxymethyl-2-methylpyrimidine <=> ADP + 4-Amino-2-methyl-5-(phosphooxymethyl)pyrimidine (R03471, EC 2.7.1.49). Catalysed by hydroxymethylpyrimidine/phosphomethylpyrimidine kinase: thiD.
Step 3: 4-Amino-2-methyl-5-(phosphooxymethyl)pyrimidine <=> 4-Amino-5-hydroxymethyl-2-methylpyrimidine diphosphate. Reaction R04509 (thiD), as in step 7 of module M00127.
Step 4: 4-Amino-5-hydroxymethyl-2-methylpyrimidine diphosphate + 4-Methyl-5-(2-phosphooxyethyl)thiazole <=> Thiamin monophosphate. 4-Amino-5-hydroxymethyl-2-methylpyrimidine diphosphate + 4-Methyl-5-(2-phosphooxyethyl)thiazole <=> Diphosphate + Thiamin monophosphate (R03223, EC 2.5.1.3). Catalysed by thiamine-phosphate pyrophosphorylase: HPC62_19275.

[Polyamine biosynthesis, arginine => agmatine => putrescine => spermidine (module M00133, partly present)]
Step 1: L-Arginine <=> Agmatine. L-Arginine <=> Agmatine + CO2 (R00566, EC 4.1.1.19). Catalysed by arginine decarboxylase: speA (HPC62_05495).
Step 2: Agmatine <=> Putrescine. Agmatine + H2O <=> Putrescine + Urea (R01157, EC 3.5.3.11). Catalysed by agmatinase: speB (HPC62_06960), HPC62_08545.
Step 3: New starting compound: S-Adenosyl-L-methionine <=> S-Adenosylmethioninamine. Reaction R00178. No gene is listed for this step.
Step 4: S-Adenosylmethioninamine + Putrescine <=> Spermidine. Reaction R01920. No gene is listed for this step.

[Acylglycerol degradation (module M00098, partly present)]
Step 1: Triacylglycerol <=> 1,2-Diacyl-sn-glycerol. Triacylglycerol + H2O <=> 1,2-Diacyl-sn-glycerol + Fatty acid (R02250, EC 3.1.1.3). Catalysed by triacylglycerol lipase: HPC62_01910.
Step 2: 1,2-Diacyl-sn-glycerol <=> 1-Acylglycerol. 1,2-Diacyl-sn-glycerol + H2O <=> 1-Acylglycerol + Fatty acid (R02687, EC 3.1.1.3). Catalysed by triacylglycerol lipase: HPC62_01910.
Step 3: 1-Acylglycerol <=> Glycerol. Reaction R01351. No gene is listed for this step.

[Triacylglycerol biosynthesis (module M00089, partly present)]
Step 1: sn-Glycerol 3-phosphate <=> 1-Acyl-sn-glycerol 3-phosphate. Reaction R00851. No gene is listed for this step.
Step 2: 1-Acyl-sn-glycerol 3-phosphate <=> Phosphatidate. Phosphatidate + CoA <=> 1-Acyl-sn-glycerol 3-phosphate + Acyl-CoA (R02241, EC 2.3.1.51). Catalysed by 1-acyl-sn-glycerol-3-phosphate acyltransferase: HPC62_10335.
Step 3: Phosphatidate <=> 1,2-Diacyl-sn-glycerol. Reaction R02239. No gene is listed for this step.
Step 4: 1,2-Diacyl-sn-glycerol <=> Triacylglycerol. Triacylglycerol + CoA <=> 1,2-Diacyl-sn-glycerol + Acyl-CoA (R02251, EC 2.3.1.20). Catalysed by diacylglycerol/phytol O-acyltransferase: HPC62_21580.

[Glycogen degradation, glycogen => glucose-6P (module M00855, partly present)]
Step 1: Starch <=> D-Glucose 1-phosphate. Starch + Orthophosphate <=> Amylose + D-Glucose 1-phosphate (R02111, EC 2.4.1.1). Catalysed by glycogen phosphorylase: glgP (HPC62_06580), HPC62_08900, glgP (HPC62_18380), HPC62_19665; 4-alpha-glucanotransferase: malQ (HPC62_05405).
Step 2: D-Glucose 1-phosphate <=> D-Glucose 6-phosphate (R08639, EC 5.4.2.2). Catalysed by phosphoglucomutase: HPC62_15660.

[UDP-Xyl/L-Ara biosynthesis, UDP-Glc => UDP-Xyl => UDP-L-Ala (module M00997, partly present)]
Step 1: UDP-glucose <=> UDP-glucuronate. UDP-glucose + H2O + 2 NAD+ <=> UDP-glucuronate + 2 NADH + 2 H+ (R00286, EC 1.1.1.22). Catalysed by UDPglucose 6-dehydrogenase: HPC62_17210.
Step 2: UDP-glucuronate <=> UDP-D-xylose. UDP-glucuronate <=> UDP-D-xylose + CO2 (R01384, EC 4.1.1.35). Catalysed by UDP-glucuronate decarboxylase: HPC62_17205.
Step 3: UDP-D-xylose <=> UDP-L-arabinose. Reaction R01473. No gene is listed for this step.

[Further reactions]
- 3-Oxopropanoate <=> 3-Hydroxypropanoate. 3-Hydroxypropanoate + NADP+ <=> 3-Oxopropanoate + NADPH + H+ (R09289, EC 1.1.1.-). Catalysed by 3-hydroxy acid dehydrogenase / malonic semialdehyde reductase: HPC62_14555.
- Acetaldehyde <=> Acetyl-CoA. Acetaldehyde + CoA + NAD+ <=> Acetyl-CoA + NADH + H+ (R00228, EC 1.2.1.10). Catalysed by acetaldehyde dehydrogenase / alcohol dehydrogenase: adhE (HPC62_18730).
- N-Acetyl-D-glucosaminyldiphosphodolichol <=> N,N'-Chitobiosyldiphosphodolichol. UDP-N-acetyl-D-glucosamine + N-Acetyl-D-glucosaminyldiphosphodolichol <=> UDP + N,N'-Chitobiosyldiphosphodolichol (R05970, EC 2.4.1.141). Catalysed by beta-1,4-N-acetylglucosaminyltransferase: HPC62_01935.
- Pyruvate <=> Phosphoenolpyruvate. ATP + Pyruvate + H2O <=> AMP + Phosphoenolpyruvate + Orthophosphate (R00199, EC 2.7.9.2). Catalysed by pyruvate, water dikinase: HPC62_00415, HPC62_14585, ppsA (HPC62_18705).
- 2-Oxoglutarate + Acetyl-CoA <=> (R)-2-Hydroxybutane-1,2,4-tricarboxylate. Acetyl-CoA + H2O + 2-Oxoglutarate <=> (R)-2-Hydroxybutane-1,2,4-tricarboxylate + CoA (R00271, EC 2.3.3.14). Catalysed by homocitrate synthase NifV: nifV (HPC62_11700).
- 2-Oxoglutarate <=> L-Glutamate. L-Glutamate + NADP+ + H2O <=> 2-Oxoglutarate + Ammonia + NADPH + H+ (R00248, EC 1.4.1.13, 1.4.1.4). Catalysed by glutamate dehydrogenase (NADP+): HPC62_01820; glutamate synthase (NADPH) small chain: HPC62_18480.
- 5'-Methylthioadenosine <=> S-Methyl-5-thio-D-ribose 1-phosphate. 5'-Methylthioadenosine + Orthophosphate <=> Adenine + S-Methyl-5-thio-D-ribose 1-phosphate (R01402, EC 2.4.2.28). Catalysed by 5'-methylthioadenosine phosphorylase: HPC62_18710; purine-nucleoside/S-methyl-5'-thioadenosine phosphorylase / adenosine deaminase: pgeF.
- S-Methyl-5-thio-D-ribose 1-phosphate <=> S-Methyl-5-thio-D-ribulose 1-phosphate (R04420, EC 5.3.1.23). Catalysed by methylthioribose-1-phosphate isomerase: mtnA (HPC62_19320).
- (S)-3-Hydroxy-3-methylglutaryl-CoA <=> (R)-Mevalonate. (R)-Mevalonate + CoA + 2 NADP+ <=> (S)-3-Hydroxy-3-methylglutaryl-CoA + 2 NADPH + 2 H+ (R02082, EC 1.1.1.34). Catalysed by hydroxymethylglutaryl-CoA reductase (NADPH): HPC62_10920.
- trans-Anhydromevalonate 5-phosphate <=> Isopentenyl phosphate. trans-Anhydromevalonate 5-phosphate <=> Isopentenyl phosphate + CO2 (R12895, EC 4.1.1.126). Catalysed by flavin prenyltransferase: HPC62_12620.
- Dolichyl phosphate D-mannose + [Protein]-L-serine <=> (Man)1 (Ser/Thr)1. Dolichyl phosphate D-mannose + [Protein]-L-serine <=> Dolichyl phosphate + G13027 (R07620, EC 2.4.1.109). Catalysed by dolichyl-phosphate-mannose-protein mannosyltransferase: HPC62_19990.
- 5-Oxopentanoate <=> Glutarate. 5-Oxopentanoate + NAD+ + H2O <=> Glutarate + NADH + H+ (R02401, EC 1.2.1.20). Catalysed by succinate-semialdehyde dehydrogenase / glutarate-semialdehyde dehydrogenase: HPC62_01165.
- (S)-2-Hydroxyglutarate <=> 2-Oxoglutarate. (S)-2-Hydroxyglutarate + Quinone <=> 2-Oxoglutarate + Hydroquinone (R12217, EC 1.1.5.13). Catalysed by (S)-2-hydroxyglutarate dehydrogenase: lhgO (HPC62_12660).
- UDP-N-acetyl-alpha-D-glucosamine <=> UDP-3-O-(3-hydroxytetradecanoyl)-N-acetylglucosamine. (3R)-3-Hydroxytetradecanoyl-[acyl-carrier protein] + UDP-N-acetyl-alpha-D-glucosamine <=> Acyl-carrier protein + UDP-3-O-(3-hydroxytetradecanoyl)-N-acetylglucosamine (R04567, EC 2.3.1.129). Catalysed by UDP-N-acetylglucosamine acyltransferase: lpxA (HPC62_12465).
- UDP-3-O-(3-hydroxytetradecanoyl)-N-acetylglucosamine <=> UDP-3-O-(3-hydroxytetradecanoyl)-D-glucosamine. UDP-3-O-(3-hydroxytetradecanoyl)-N-acetylglucosamine + H2O <=> UDP-3-O-(3-hydroxytetradecanoyl)-D-glucosamine + Acetate (R04587, EC 3.5.1.108). Catalysed by UDP-3-O-[3-hydroxymyristoyl] N-acetylglucosamine deacetylase: HPC62_12455.
- UDP-3-O-(3-hydroxytetradecanoyl)-D-glucosamine <=> UDP-2,3-bis(3-hydroxytetradecanoyl)glucosamine. UDP-3-O-(3-hydroxytetradecanoyl)-D-glucosamine + (3R)-3-Hydroxytetradecanoyl-[acyl-carrier protein] <=> UDP-2,3-bis(3-hydroxytetradecanoyl)glucosamine + Acyl-carrier protein (R04550, EC 2.3.1.191). Catalysed by UDP-3-O-[3-hydroxymyristoyl] glucosamine N-acyltransferase: lpxD (HPC62_19285).
- UDP-2,3-bis(3-hydroxytetradecanoyl)glucosamine + Lipid X <=> Lipid A disaccharide. UDP-2,3-bis(3-hydroxytetradecanoyl)glucosamine + Lipid X <=> UDP + Lipid A disaccharide (R04606, EC 2.4.1.182). Catalysed by lipid-A-disaccharide synthase: lpxB (HPC62_12470).
- D-Ribulose 1,5-bisphosphate <=> 2-Phosphoglycolate + 3-Phospho-D-glycerate. D-Ribulose 1,5-bisphosphate + Oxygen <=> 3-Phospho-D-glycerate + 2-Phosphoglycolate (R03140, EC 4.1.1.39). Catalysed by ribulose-bisphosphate carboxylase large chain: HPC62_11965; ribulose-bisphosphate carboxylase small chain: HPC62_11955.
- 2-Phosphoglycolate <=> Glycolate. 2-Phosphoglycolate + H2O <=> Glycolate + Orthophosphate (R01334, EC 3.1.3.18). Catalysed by phosphoglycolate phosphatase: HPC62_01200, HPC62_18185, HPC62_19845.
- Glycolate + Oxygen <=> Glyoxylate + Hydrogen peroxide (R00475, EC 1.1.3.15). Catalysed by glycolate dehydrogenase FAD-linked subunit: glcD (HPC62_06495); glycolate dehydrogenase FAD-binding subunit: HPC62_08240; glycolate dehydrogenase iron-sulfur subunit: HPC62_17810.
- D-Glycerate <=> 3-Phospho-D-glycerate. ATP + D-Glycerate <=> ADP + 3-Phospho-D-glycerate (R01514, EC 2.7.1.31). Catalysed by D-glycerate 3-kinase: HPC62_08975.
- Chorismate <=> 4-Hydroxybenzoate. 4-Hydroxybenzoate + Pyruvate <=> Chorismate (R01302, EC 4.1.3.40). Catalysed by chorismate lyase: HPC62_10370.
- 4-Hydroxybenzoate + all-trans-Polyprenyl diphosphate <=> 4-Hydroxy-3-polyprenylbenzoate. all-trans-Polyprenyl diphosphate + 4-Hydroxybenzoate <=> 4-Hydroxy-3-polyprenylbenzoate + Diphosphate (R05000, EC 2.5.1.39). Catalysed by 4-hydroxybenzoate polyprenyltransferase: HPC62_13855.
- 4-Hydroxy-3-polyprenylbenzoate <=> 2-Polyprenylphenol. 2-Polyprenylphenol + CO2 <=> 4-Hydroxy-3-polyprenylbenzoate (R04985, EC 4.1.1.98). Catalysed by 4-hydroxy-3-polyprenylbenzoate decarboxylase: HPC62_14480; flavin prenyltransferase: HPC62_12620.
- 2-Polyprenyl-6-methoxyphenol <=> 2-Methoxy-6-all-trans-polyprenyl-1,4-benzoquinol. 2-Polyprenyl-6-methoxyphenol + Oxygen <=> 2-Methoxy-6-all-trans-polyprenyl-1,4-benzoquinol + H2O (R12658, EC 1.14.13.-). Catalysed by 2-octaprenyl-6-methoxyphenol hydroxylase: HPC62_21000.
- Xylitol <=> D-Xylulose. Xylitol + NAD+ <=> D-Xylulose + NADH + H+ (R01896, EC 1.1.1.14). Catalysed by L-iditol 2-dehydrogenase: HPC62_04750, HPC62_18420.
- D-Xylulose <=> D-Xylulose 5-phosphate. ATP + D-Xylulose <=> ADP + D-Xylulose 5-phosphate (R01639, EC 2.7.1.17). Catalysed by xylulokinase: xylB (HPC62_21015).
- N-Succinyl-2-L-amino-6-oxoheptanedioate <=> N-Succinyl-LL-2,6-diaminoheptanedioate. N-Succinyl-LL-2,6-diaminoheptanedioate + 2-Oxoglutarate <=> N-Succinyl-2-L-amino-6-oxoheptanedioate + L-Glutamate (R04475, EC 2.6.1.17). Catalysed by acetylornithine/N-succinyldiaminopimelate aminotransferase: HPC62_17885.
- Coproporphyrin III <=> Fe-coproporphyrin III. Fe-coproporphyrin III + 2 H+ <=> Coproporphyrin III + Fe2+ (R11329, EC 4.99.1.9). Catalysed by protoporphyrin/coproporphyrin ferrochelatase: HPC62_13280, HPC62_19580.
- Oxaloacetate + Propanoyl-CoA <=> 2-Methylcitrate. 2-Methylcitrate + CoA <=> Propanoyl-CoA + Oxaloacetate + H2O (R00931, EC 2.3.3.5). Catalysed by 2-methylcitrate synthase: HPC62_08025.
- (Z)-But-2-ene-1,2,3-tricarboxylate <=> (2S,3R)-3-Hydroxybutane-1,2,3-tricarboxylate. (2S,3R)-3-Hydroxybutane-1,2,3-tricarboxylate <=> (Z)-But-2-ene-1,2,3-tricarboxylate + H2O (R04425, EC 4.2.1.99). Catalysed by aconitate hydratase 2 / 2-methylisocitrate dehydratase: acnB.
- L-Leucine <=> 4-Methyl-2-oxopentanoate. L-Leucine + 2-Oxoglutarate <=> 4-Methyl-2-oxopentanoate + L-Glutamate (R01090, EC 2.6.1.42). Catalysed by branched-chain amino acid aminotransferase: HPC62_22880.
- Isopenicillin N <=> Penicillin N (R04147, EC 5.1.1.17). Catalysed by isopenicillin-N epimerase: HPC62_17260.
